Achromobacter xylosoxidans GCA_001299035.1 (cristalzucsd/Achromobacter_xylosoxidans): Methionine Metabolism
Organism: Achromobacter xylosoxidans
18 reactions and 21 genes.
The model file names no subsystems; reactions are grouped by the subsystem or pathway that their identifiers have in BiGG, VMH, KEGG or MetaCyc, so a group may be only a fragment of its pathway.

reaction | equation | compartment | EC | gene rule | PMID
Homoserine O-succinyltransferase | L-Homoserine + Succinyl-CoA → O-Succinyl-L-homoserine + CoA | cytoplasm | 2.3.1.46 | - | -
O-succinylhomoserine lyase (L-cysteine) | L-Cysteine + O-Succinyl-L-homoserine → H+ + L-Cystathionine + Succinate | cytoplasm | 2.5.1.48 | G_CUI34630__46__1 | -
Cystathionine b-lyase | L-Cystathionine + H2O → Ammonium + Pyruvate + L-Homocysteine | cytoplasm | 4.4.1.8 | G_CUI90264__46__1 or G_CUI58891__46__1 or G_CUI60738__46__1 or G_CUI85737__46__1 | -
Methionine synthase | 5-Methyltetrahydrofolate + L-Homocysteine → H+ + L-Methionine + 5,6,7,8-Tetrahydrofolate | cytoplasm | 2.1.1.13 | G_CUJ26513__46__1 or G_CUI47936__46__1 or G_CUI99024__46__1 or G_CUI76304__46__1 | -
Methionine adenosyltransferase | L-Methionine + ATP + H2O → Phosphate + S-Adenosyl-L-methionine + Diphosphate | cytoplasm | 2.5.1.6 | G_CUJ31234__46__1 | -
Homocysteine S-methyltransferase | S-Adenosyl-L-methionine + L-Homocysteine → H+ + L-Methionine + S-Adenosyl-L-homocysteine | cytoplasm | 2.1.1.10 | G_CUJ59166__46__1 | -
S-adenosylhomocysteine nucleosidase | S-Adenosyl-L-homocysteine + H2O → S-Ribosyl-L-homocysteine + Adenine | cytoplasm | 3.2.2.9 | - | -
S-ribosylhomocysteine cleavage enzyme | S-Ribosyl-L-homocysteine → 4,5-dihydroxy-2,3-pentanedione + L-Homocysteine | cytoplasm | 4.4.1.21 | - | -
Autoinducer-2 kinase | 4,5-dihydroxy-2,3-pentanedione + ATP → H+ + ADP + (4S)-4-hydroxy-5-phosphonooxypentane-2,3-dione | cytoplasm | - | G_CUJ27507__46__1 | -
Phospho-AI-2 isomerase | (4S)-4-hydroxy-5-phosphonooxypentane-2,3-dione → 3-hydroxy-5-phosphonooxypentane-2,4-dione | cytoplasm | - | - | -
3-hydroxy-2,4-pentadione 5-phosphate thiolase | 3-hydroxy-5-phosphonooxypentane-2,4-dione + CoA → Dihydroxyacetone phosphate + Acetyl-CoA | cytoplasm | - | - | -
L-amino acid N-acyltransferase | Acetyl-CoA + L-Methionine ⇌ H+ + N-Acetylmethionine + CoA | cytoplasm | - | G_CUJ12979__46__1 | -
4,5-dihydroxy-2,3-pentanedione cyclization (spontaneous) | 4,5-dihydroxy-2,3-pentanedione → (2R,4S)-2-methyl-2,4-dihydroxydihydrofuran-3-one | cytoplasm | - | none (spontaneous) | -
(2R,4S)-2-methyl-2,3,3,4-tetrahydroxytetrahydrofuran synthesis (spontaneous) | (2R,4S)-2-methyl-2,4-dihydroxydihydrofuran-3-one + H2O → (2R,4S)-2-methyl-2,3,3,4-tetrahydroxytetrahydrofuran | cytoplasm | - | none (spontaneous) | -
Methionine oxidation 2 (spontaneous) | L-Methionine + Hydrogen peroxide → H2O + L-methionine-R-sulfoxide | cytoplasm | - | G_CUJ18892__46__1 or G_CUJ26396__46__1 | -
L-methionine-R-sulfoxide reductase | Reduced thioredoxin + L-methionine-R-sulfoxide → L-Methionine + Oxidized thioredoxin + H2O | cytoplasm | 1.8.4.14 | G_CUJ47708__46__1 or G_CUJ51935__46__1 or G_CUJ57758__46__1 or (G_CUJ47708__46__1 and G_CUJ51935__46__1) or G_CUJ18715__46__1 or G_CUI59351__46__1 | -
Methionine oxidation (spontaneous) | L-Methionine + Hydrogen peroxide → H2O + L-Methionine Sulfoxide | cytoplasm | - | G_CUJ17969__46__1 | -
L-methionine-S-oxide reductase | Reduced thioredoxin + L-Methionine Sulfoxide → L-Methionine + Oxidized thioredoxin + H2O | cytoplasm | 1.8.4.14, 1.8.4.13 | G_CUJ47708__46__1 or G_CUJ51935__46__1 or G_CUJ57758__46__1 or (G_CUJ47708__46__1 and G_CUJ51935__46__1) or G_CUJ18715__46__1 or G_CUI59351__46__1 | -